Lactobacillus plantarum strain CIF17A4 (Tjmoutinho/Lactobacillus): Terpenoid backbone biosynthesis
Organism: Lactiplantibacillus plantarum
9 reactions and 11 genes.
The model file names no subsystems; reactions are grouped by the subsystem or pathway that their identifiers have in BiGG, VMH, KEGG or MetaCyc, so a group may be only a fragment of its pathway.

1. ATP:(R)-mevalonate 5-phosphotransferase (rxn01607_c), EC 2.7.1.36
   ATP + Mevalonic acid <=> ADP + H+ + 5-phosphomevalonate  (cytosol)
   Genes: 1590_._342_._peg_._618 or 1590_._342_._peg_._1800

2. ATP:(R)-5-phosphomevalonate phosphotransferase (rxn02322_c), EC 2.7.4.2
   ATP + H+ + 5-phosphomevalonate <=> ADP + 5-diphosphomevalonate  (cytosol)
   Genes: 1590_._342_._peg_._616

3. ATP:(R)-5-diphosphomevalonate carboxy-lyase (adding ATP; isopentenyl-diphosphate-forming) (rxn00829_c), EC 4.1.1.33
   ATP + 5-diphosphomevalonate => ADP + Phosphate + CO2 + Isopentenyldiphosphate  (cytosol)
   Genes: 1590_._342_._peg_._617

4. trans,trans-Farnesyl-diphosphate:isopentenyl-diphosphate farnesyltranstransferase (rxn01486_c), EC 2.5.1.29
   Isopentenyldiphosphate + Farnesyldiphosphate => PPi + H+ + Geranylgeranyl diphosphate  (cytosol)
   Genes: (1590_._342_._peg_._1068 or 1590_._342_._peg_._1121) or 1590_._342_._peg_._1069

5. Isopentenyl-diphosphate delta3-delta2-isomerase (rxn00830_c), EC 5.3.3.2
   Isopentenyldiphosphate <=> DMAPP  (cytosol)
   Genes: 1590_._342_._peg_._615

6. Dimethylallyl-diphosphate:isopentenyl-diphosphate (rxn01213_c), EC 2.5.1.1
   Isopentenyldiphosphate + DMAPP => PPi + H+ + Geranyldiphosphate  (cytosol)
   Genes: 1590_._342_._peg_._230

7. Geranyl-diphosphate:isopentenyl-diphosphate geranyltrans-transferase (rxn01466_c), EC 2.5.1.10
   Isopentenyldiphosphate + Geranyldiphosphate => PPi + H+ + Farnesyldiphosphate  (cytosol)
   Genes: 1590_._342_._peg_._230 or 1590_._342_._peg_._230

8. Undecaprenyl diphosphate synthase (rxn09345_c), EC 2.5.1.31
   8 Isopentenyldiphosphate + Farnesyldiphosphate <=> 8 PPi + 8 H+ + Bactoprenyl diphosphate  (cytosol)
   Genes: 1590_._342_._peg_._849

9. (R)-Mevalonate:NAD+ oxidoreductase (CoA-acetylating) (rxn01500_c), EC 1.1.1.88
   2 NAD + CoA + Mevalonic acid <=> 2 NADH + 2 H+ + HMG-CoA  (cytosol)
   Genes: 1590_._342_._peg_._1915